One subsystem of Lactobacillus plantarum strain RI-509 (Tjmoutinho/Lactobacillus), a genome-scale metabolic model of Lactiplantibacillus plantarum: 3 reactions and 4 genes.
The model file names no subsystems; reactions are grouped by the subsystem or pathway that their identifiers have in BiGG, VMH, KEGG or MetaCyc, so a group may be only a fragment of its pathway.

1. 2-phenylacetamide amidohydrolase, EC 3.5.1.4
   H2O + H+ + 2-Phenylacetamide <-> NH3 + PACT  (cytosol)
   Genes: 1590_._380_._peg_._205

2. acetaldehyde:NAD+ oxidoreductase (CoA-acetylating), EC 1.2.1.10
   NAD + CoA + Acetaldehyde <-> NADH + Acetyl-CoA + H+  (cytosol)
   Genes: 1590_._380_._peg_._1547 or 1590_._380_._peg_._2894

3. L-Phenylalanine:2-oxoglutarate aminotransferase, EC 2.6.1.1, 2.6.1.5, 2.6.1.57
   2-Oxoglutarate + L-Phenylalanine <-> L-Glutamate + Phenylpyruvate  (cytosol)
   Genes: 1590_._380_._peg_._2098

Subsystem: Phenylalanine metabolism